trehalose degradation I (low osmolarity) in an organism or community that the file does not name
Subsystem of GCA_013304445.1 (dienerlab/2026_strain_course), a genome-scale metabolic model of an organism or community that the file does not name. It holds 39 reactions and 3 genes.

reaction | equation | compartment | EC | gene rule | PMID
rxn00547_c0: ATP:D-fructose 6-phosphotransferase | ATP + D-Fructose -> H+ + ADP + D-fructose-6-phosphate | cytosol | 2.7.1.1, 2.7.1.2 | JAAITA010000006_1_119 | -
rxn00606_c0: alpha,alpha-Trehalose-6-phosphate phosphoglucohydrolase | H2O + Trehalose 6-phosphate -> D-Glucose + D-glucose-6-phosphate | cytosol | 3.2.1.93 | JAAITA010000001_1_25 or JAAITA010000023_1_26 | -
rxn00216_c0: ATP:D-glucose 6-phosphotransferase | D-Glucose + ATP -> H+ + ADP + D-glucose-6-phosphate | cytosol | 2.7.1.1, 2.7.1.2 | JAAITA010000006_1_119 | -
rxn00518_c0: ITP:D-glucose 6-phosphotransferase | D-Glucose + ITP -> H+ + D-glucose-6-phosphate + IDP | cytosol | 2.7.1.1, 2.7.1.2 | JAAITA010000006_1_119 | -
rxn00841_c0: dATP:D-glucose 6-phosphotransferase | D-Glucose + dATP -> H+ + D-glucose-6-phosphate + dADP | cytosol | 2.7.1.1, 2.7.1.2 | JAAITA010000006_1_119 | -
rxn00635_c0: ITP:D-fructose 6-phosphotransferase | ITP + D-Fructose -> H+ + IDP + D-fructose-6-phosphate | cytosol | 2.7.1.1, 2.7.1.2 | JAAITA010000006_1_119 | -
rxn00842_c0: dATP:D-fructose 6-phosphotransferase | D-Fructose + dATP -> H+ + D-fructose-6-phosphate + dADP | cytosol | 2.7.1.1, 2.7.1.2 | JAAITA010000006_1_119 | -
rxn00975_c0: ATP:D-mannose 6-phosphotransferase | ATP + D-Mannose -> H+ + ADP + D-mannose-6-phosphate | cytosol | 2.7.1.1, 2.7.1.2 | JAAITA010000006_1_119 | -
rxn00976_c0: ITP:D-mannose 6-phosphotransferase | ITP + D-Mannose -> H+ + IDP + D-mannose-6-phosphate | cytosol | 2.7.1.1, 2.7.1.2 | JAAITA010000006_1_119 | -
rxn00978_c0: dATP:D-mannose 6-phosphotransferase | dATP + D-Mannose -> H+ + dADP + D-mannose-6-phosphate | cytosol | 2.7.1.1, 2.7.1.2 | JAAITA010000006_1_119 | -
rxn01439_c0: ATP:D-glucosamine 6-phosphotransferase | ATP + GLUM -> H+ + ADP + D-Glucosamine phosphate | cytosol | 2.7.1.1, 2.7.1.2 | JAAITA010000006_1_119 | -
rxn01442_c0: ITP:D-glucosamine 6-phosphotransferase | ITP + GLUM -> H+ + IDP + D-Glucosamine phosphate | cytosol | 2.7.1.1, 2.7.1.2 | JAAITA010000006_1_119 | -
rxn01443_c0: dATP:D-glucosamine 6-phosphotransferase | dATP + GLUM -> H+ + D-Glucosamine phosphate + dADP | cytosol | 2.7.1.1, 2.7.1.2 | JAAITA010000006_1_119 | -
rxn02042_c0: ATP:D-hexose 6-phosphotransferase | ATP + D-Hexose -> ADP + D-Hexose 6-phosphate | cytosol | 2.7.1.1, 2.7.1.2 | JAAITA010000006_1_119 | -
rxn02043_c0: ITP:D-hexose 6-phosphotransferase | ITP + D-Hexose -> IDP + D-Hexose 6-phosphate | cytosol | 2.7.1.1, 2.7.1.2 | JAAITA010000006_1_119 | -
rxn02044_c0: dATP:D-hexose 6-phosphotransferase | dATP + D-Hexose -> dADP + D-Hexose 6-phosphate | cytosol | 2.7.1.1, 2.7.1.2 | JAAITA010000006_1_119 | -
rxn02057_c0: ATP:D-hexose 6-phosphotransferase | ATP + Sorbitol -> H+ + ADP + Sorbitol 6-phosphate | cytosol | 2.7.1.1, 2.7.1.2 | JAAITA010000006_1_119 | -
rxn02059_c0: ITP:D-hexose 6-phosphotransferase | ITP + Sorbitol -> H+ + IDP + Sorbitol 6-phosphate | cytosol | 2.7.1.1, 2.7.1.2 | JAAITA010000006_1_119 | -
rxn02060_c0: dATP:D-hexose 6-phosphotransferase | Sorbitol + dATP -> H+ + dADP + Sorbitol 6-phosphate | cytosol | 2.7.1.1, 2.7.1.2 | JAAITA010000006_1_119 | -
rxn15058_c0: ITP:D-glucose 6-phosphotransferase | ITP + ALPHA-D-GLUCOSE -> H+ + IDP + 6-O-phosphonato-alpha-D-glucopyranose | cytosol | 2.7.1.1, 2.7.1.2 | JAAITA010000006_1_119 | -
rxn15074_c0: R06113 | H2O + Trehalose 6-phosphate -> beta-D-Glucose + beta-D-Glucose 6-phosphate | cytosol | 3.2.1.93 | JAAITA010000001_1_25 or JAAITA010000023_1_26 | -
rxn01169_c0: ATP:beta-D-glucose 6-phosphotransferase | beta-D-Glucose + ATP -> H+ + ADP + beta-D-Glucose 6-phosphate | cytosol | 2.7.1.1, 2.7.1.2 | JAAITA010000006_1_119 | -
rxn15059_c0: ITP:D-glucose 6-phosphotransferase | beta-D-Glucose + ITP -> H+ + IDP + beta-D-Glucose 6-phosphate | cytosol | 2.7.1.1, 2.7.1.2 | JAAITA010000006_1_119 | -
rxn15149_c0: dATP:D-glucose 6-phosphotransferase | beta-D-Glucose + dATP -> H+ + dADP + beta-D-Glucose 6-phosphate | cytosol | 2.7.1.1, 2.7.1.2 | JAAITA010000006_1_119 | -
rxn15081_c0: ATP:D-fructose 6-phosphotransferase | ATP + D-Fructose -> H+ + ADP + 6-O-phosphonato-beta-D-fructofuranose | cytosol | 2.7.1.1, 2.7.1.2 | JAAITA010000006_1_119 | -
rxn15084_c0: ITP:D-fructose 6-phosphotransferase | ITP + D-Fructose -> H+ + IDP + 6-O-phosphonato-beta-D-fructofuranose | cytosol | 2.7.1.1, 2.7.1.2 | JAAITA010000006_1_119 | -
rxn15148_c0: dATP:D-glucose 6-phosphotransferase | dATP + ALPHA-D-GLUCOSE -> H+ + dADP + 6-O-phosphonato-alpha-D-glucopyranose | cytosol | 2.7.1.1, 2.7.1.2 | JAAITA010000006_1_119 | -
rxn15150_c0: dATP:D-fructose 6-phosphotransferase | D-Fructose + dATP -> H+ + dADP + 6-O-phosphonato-beta-D-fructofuranose | cytosol | 2.7.1.1, 2.7.1.2 | JAAITA010000006_1_119 | -
rxn15173_c0: ATP:D-mannose 6-phosphotransferase | ATP + ALPHA-D-MANNOSE -> H+ + ADP + D-mannose-6-phosphate | cytosol | 2.7.1.1, 2.7.1.2 | JAAITA010000006_1_119 | -
rxn15174_c0: ATP:D-mannose 6-phosphotransferase | ATP + beta-D-Mannose -> H+ + ADP + D-mannose-6-phosphate | cytosol | 2.7.1.1, 2.7.1.2 | JAAITA010000006_1_119 | -
rxn15175_c0: ITP:D-mannose 6-phosphotransferase | ITP + ALPHA-D-MANNOSE -> H+ + IDP + D-mannose-6-phosphate | cytosol | 2.7.1.1, 2.7.1.2 | JAAITA010000006_1_119 | -
rxn15176_c0: ITP:D-mannose 6-phosphotransferase | ITP + beta-D-Mannose -> H+ + IDP + D-mannose-6-phosphate | cytosol | 2.7.1.1, 2.7.1.2 | JAAITA010000006_1_119 | -
rxn15180_c0: dATP:D-mannose 6-phosphotransferase | dATP + ALPHA-D-MANNOSE -> H+ + dADP + D-mannose-6-phosphate | cytosol | 2.7.1.1, 2.7.1.2 | JAAITA010000006_1_119 | -
rxn15181_c0: dATP:D-mannose 6-phosphotransferase | dATP + beta-D-Mannose -> H+ + dADP + D-mannose-6-phosphate | cytosol | 2.7.1.1, 2.7.1.2 | JAAITA010000006_1_119 | -
rxn15249_c0: ATP:alpha-D-glucose 6-phosphotransferase | ATP + ALPHA-D-GLUCOSE -> H+ + ADP + 6-O-phosphonato-alpha-D-glucopyranose | cytosol | 2.7.1.1, 2.7.1.2 | JAAITA010000006_1_119 | -
rxn15284_c0: ATP:D-glucosamine 6-phosphotransferase | ATP + beta-D-Glucosamine -> H+ + ADP + D-Glucosamine phosphate | cytosol | 2.7.1.1, 2.7.1.2 | JAAITA010000006_1_119 | -
rxn15287_c0: ITP:D-glucosamine 6-phosphotransferase | ITP + beta-D-Glucosamine -> H+ + IDP + D-Glucosamine phosphate | cytosol | 2.7.1.1, 2.7.1.2 | JAAITA010000006_1_119 | -
rxn15288_c0: dATP:D-glucosamine 6-phosphotransferase | dATP + beta-D-Glucosamine -> H+ + D-Glucosamine phosphate + dADP | cytosol | 2.7.1.1, 2.7.1.2 | JAAITA010000006_1_119 | -
rxn15435_c0: ATP:D-fructose 6-phosphotransferase | ATP + FRUCTOSE -> H+ + ADP + 6-O-phosphonato-beta-D-fructofuranose | cytosol | 2.7.1.1, 2.7.1.2 | JAAITA010000006_1_119 | -